Transport, periplasmatic in Escherichia coli MS 107 1 (part 3 of 5)
Subsystem of AGORA2 Escherichia coli MS 107 1, a genome-scale metabolic model of Escherichia coli MS 107 1, version 2.01. It holds 1162 reactions.

457. Etravarine Dihydroxylated (M4, M5, M6) diffusion extracellular to periplasm
   Etravarine Dihydroxylated (M4, M5, M6) [extracellular space] ⇌ Etravarine Dihydroxylated (M4, M5, M6) [periplasm]

458. Dihydroxyvoriconazole Glucuronide diffusion extracellular to periplasm
   Dihydroxyvoriconazole Glucuronide [extracellular space] ⇌ Dihydroxyvoriconazole Glucuronide [periplasm]

459. Glucuronate transport in via proton symport Dihydroxyvoriconazole Glucuronide, periplasmatic
   Dihydroxyvoriconazole Glucuronide [periplasm] + H+ [periplasm] → Dihydroxyvoriconazole Glucuronide [cytosol] + H+ [cytosol]

460. beta-glucuronidase reaction product export Dihydroxyvoriconazole, periplasmatic
   Dihydroxyvoriconazole [cytosol] → Dihydroxyvoriconazole [periplasm]

461. Dihydroxyvoriconazole diffusion extracellular to periplasm
   Dihydroxyvoriconazole [extracellular space] ⇌ Dihydroxyvoriconazole [periplasm]

462. 2-deoxy-D-ribose diffusion extracellular to periplasm
   2-deoxy-D-ribose [extracellular space] ⇌ 2-deoxy-D-ribose [periplasm]

463. Deoxyribose transport via ABC system, periplasmatic
   ATP [cytosol] + 2-deoxy-D-ribose [periplasm] + H2O [cytosol] → ADP [cytosol] + 2-deoxy-D-ribose [cytosol] + H+ [cytosol] + phosphate [cytosol]

464. Deoxyuridine diffusion extracellular to periplasm
   Deoxyuridine [extracellular space] ⇌ Deoxyuridine [periplasm]

465. deoxyuridine transport in via proton symport, periplasmatic
   Deoxyuridine [periplasm] + H+ [periplasm] → Deoxyuridine [cytosol] + H+ [cytosol]

466. Dextrorphan O-Glucuronide diffusion extracellular to periplasm
   Dextrorphan O-Glucuronide [extracellular space] ⇌ Dextrorphan O-Glucuronide [periplasm]

467. Glucuronate transport in via proton symport Dextrorphan O-Glucuronide, periplasmatic
   Dextrorphan O-Glucuronide [periplasm] + H+ [periplasm] → Dextrorphan O-Glucuronide [cytosol] + H+ [cytosol]

468. beta-glucuronidase reaction product export Dextrorphan, periplasmatic
   Dextrorphan [cytosol] → Dextrorphan [periplasm]

469. Dextrorphan diffusion extracellular to periplasm
   Dextrorphan [extracellular space] ⇌ Dextrorphan [periplasm]

470. Efavirenz Glucuronide diffusion extracellular to periplasm
   Efavirenz Glucuronide [extracellular space] ⇌ Efavirenz Glucuronide [periplasm]

471. Glucuronate transport in via proton symport Efavirenz Glucuronide, periplasmatic
   Efavirenz Glucuronide [periplasm] + H+ [periplasm] → Efavirenz Glucuronide [cytosol] + H+ [cytosol]

472. beta-glucuronidase reaction product export Efavirenz, periplasmatic
   Efavirenz [cytosol] → Efavirenz [periplasm]

473. Efavirenz diffusion extracellular to periplasm
   Efavirenz [extracellular space] ⇌ Efavirenz [periplasm]

474. Eltrombopag Glucuronide (M2) diffusion extracellular to periplasm
   Eltrombopag Glucuronide (M2) [extracellular space] ⇌ Eltrombopag Glucuronide (M2) [periplasm]

475. Glucuronate transport in via proton symport Eltrombopag Glucuronide (M2), periplasmatic
   Eltrombopag Glucuronide (M2) [periplasm] + H+ [periplasm] → Eltrombopag Glucuronide (M2) [cytosol] + H+ [cytosol]

476. Eltrombopag M3 (Glucuronide Conjugate) diffusion extracellular to periplasm
   Eltrombopag M3 (Glucuronide Conjugate) [extracellular space] ⇌ Eltrombopag M3 (Glucuronide Conjugate) [periplasm]

477. Glucuronate transport in via proton symport Eltrombopag M3 (Glucuronide Conjugate), periplasmatic
   Eltrombopag M3 (Glucuronide Conjugate) [periplasm] + H+ [periplasm] → Eltrombopag M3 (Glucuronide Conjugate) [cytosol] + H+ [cytosol]

478. Eltrombopag M4 (Glucuronide Conjugate) diffusion extracellular to periplasm
   Eltrombopag M4 (Glucuronide Conjugate) [extracellular space] ⇌ Eltrombopag M4 (Glucuronide Conjugate) [periplasm]

479. Glucuronate transport in via proton symport Eltrombopag M4 (Glucuronide Conjugate), periplasmatic
   Eltrombopag M4 (Glucuronide Conjugate) [periplasm] + H+ [periplasm] → Eltrombopag M4 (Glucuronide Conjugate) [cytosol] + H+ [cytosol]

480. beta-glucuronidase reaction product export Eltrombopag, periplasmatic
   Eltrombopag [cytosol] → Eltrombopag [periplasm]

481. Eltrombopag diffusion extracellular to periplasm
   Eltrombopag [extracellular space] ⇌ Eltrombopag [periplasm]

482. 17beta-estradiol 3-glucosiduronic acid diffusion extracellular to periplasm
   17beta-estradiol 3-glucosiduronic acid [extracellular space] ⇌ 17beta-estradiol 3-glucosiduronic acid [periplasm]

483. Glucuronate transport in via proton symport estradiol-17-glucuronide, periplasmatic
   17beta-estradiol 3-glucosiduronic acid [periplasm] + H+ [periplasm] → 17beta-estradiol 3-glucosiduronic acid [cytosol] + H+ [cytosol]

484. beta-glucuronidase reaction product export estradiol, periplasmatic
   Estradiol c [cytosol] → Estradiol c [periplasm]

485. estradiol diffusion extracellular to periplasm
   Estradiol c [extracellular space] ⇌ Estradiol c [periplasm]

486. 16-Glucuronide-estriol diffusion extracellular to periplasm
   16-Glucuronide-estriol [extracellular space] ⇌ 16-Glucuronide-estriol [periplasm]

487. Glucuronate transport in via proton symport estriol-16-glucuronide, periplasmatic
   16-Glucuronide-estriol [periplasm] + H+ [periplasm] → 16-Glucuronide-estriol [cytosol] + H+ [cytosol]

488. beta-glucuronidase reaction product export estriol, periplasmatic
   Estriol c [cytosol] → Estriol c [periplasm]

489. estriol diffusion extracellular to periplasm
   Estriol c [extracellular space] ⇌ Estriol c [periplasm]

490. estrone 3-glucosiduronic acid diffusion extracellular to periplasm
   estrone 3-glucosiduronic acid [extracellular space] ⇌ estrone 3-glucosiduronic acid [periplasm]

491. Glucuronate transport in via proton symport Estrone-3-glucuronide, periplasmatic
   estrone 3-glucosiduronic acid [periplasm] + H+ [periplasm] → estrone 3-glucosiduronic acid [cytosol] + H+ [cytosol]

492. estrone diffusion extracellular to periplasm
   Estrone cytosol [extracellular space] ⇌ Estrone cytosol [periplasm]

493. beta-glucuronidase reaction product export estrone, periplasmatic
   Estrone cytosol [cytosol] → Estrone cytosol [periplasm]

494. etha[c] diffusion extracellular to periplasm
   Ethanolamine [extracellular space] ⇌ Ethanolamine [periplasm]

495. Ethanolamine transport in via proton symport, periplasmatic
   Ethanolamine [periplasm] + H+ [periplasm] → Ethanolamine [cytosol] + H+ [cytosol]

496. ethanesulfonate diffusion extracellular to periplasm
   ethanesulfonate [extracellular space] ⇌ ethanesulfonate [periplasm]

497. ethanesulfonate transport via ABC system, periplasmatic
   ATP [cytosol] + ethanesulfonate [periplasm] + H2O [cytosol] → ADP [cytosol] + ethanesulfonate [cytosol] + H+ [cytosol] + phosphate [cytosol]

498. ethanol diffusion extracellular to periplasm
   Ethanol [extracellular space] ⇌ Ethanol [periplasm]

499. ethanol reversible transport via proton symport, periplasmatic
   Ethanol [periplasm] + H+ [periplasm] ⇌ Ethanol [cytosol] + H+ [cytosol]

500. Ezetimibe Glucuronide diffusion extracellular to periplasm
   Ezetimibe Glucuronide [extracellular space] ⇌ Ezetimibe Glucuronide [periplasm]

501. Glucuronate transport in via proton symport Ezetimibe Glucuronide, periplasmatic
   Ezetimibe Glucuronide [periplasm] + H+ [periplasm] → Ezetimibe Glucuronide [cytosol] + H+ [cytosol]

502. beta-glucuronidase reaction product export Ezetimibe, periplasmatic
   Ezetimibe [cytosol] → Ezetimibe [periplasm]

503. Ezetimibe diffusion extracellular to periplasm
   Ezetimibe [extracellular space] ⇌ Ezetimibe [periplasm]

504. formaldehyde diffusion extracellular to periplasm
   formaldehyde [extracellular space] ⇌ formaldehyde [periplasm]

505. Free Diffusion, periplasmatic
   formaldehyde [periplasm] ⇌ formaldehyde [cytosol]

506. 5-Fluorocytosine diffusion extracellular to periplasm
   5-Fluorocytosine [extracellular space] ⇌ 5-Fluorocytosine [periplasm]

507. 5-fluorocytosine transport via Faciliated Diffusion, periplasmatic
   5-Fluorocytosine [periplasm] ⇌ 5-Fluorocytosine [cytosol]

508. Fe2+ diffusion extracellular to periplasm
   Fe2+ [extracellular space] ⇌ Fe2+ [periplasm]

509. iron (II) transport via ABC system, periplasmatic
   ATP [cytosol] + Fe2+ [periplasm] + H2O [cytosol] → ADP [cytosol] + Fe2+ [cytosol] + H+ [cytosol] + phosphate [cytosol]

510. Fe3+ diffusion extracellular to periplasm
   Fe3+ [extracellular space] ⇌ Fe3+ [periplasm]

511. iron (III) transport via ABC system, periplasmatic, EC 3.6.3.30
   ATP [cytosol] + Fe3+ [periplasm] + H2O [cytosol] → ADP [cytosol] + Fe3+ [cytosol] + H+ [cytosol] + phosphate [cytosol]

512. iron III transport, periplasmatic
   Fe3+ [periplasm] → Fe3+ [cytosol]

513. Ferrichrome diffusion extracellular to periplasm
   Ferrichrome [extracellular space] ⇌ Ferrichrome [periplasm]

514. Ferrichrome transport via ABC module, periplasmatic, EC 3.6.3.34
   ATP [cytosol] + Ferrichrome [periplasm] + H2O [cytosol] → ADP [cytosol] + Ferrichrome [cytosol] + H+ [cytosol] + phosphate [cytosol]

515. Folate secretion, periplasmatic
   Folate [cytosol] → Folate [periplasm]

516. Folate diffusion extracellular to periplasm
   Folate [extracellular space] ⇌ Folate [periplasm]

517. Formate diffusion extracellular to periplasm
   Formate [extracellular space] ⇌ Formate [periplasm]

518. formate transport in via proton symport, periplasmatic
   Formate [periplasm] + H+ [periplasm] ⇌ Formate [cytosol] + H+ [cytosol]

519. D-Fructuronate diffusion extracellular to periplasm
   D-Fructuronate [extracellular space] ⇌ D-Fructuronate [periplasm]

520. D-fructuronate transport via proton symport, reversible, periplasmatic
   D-Fructuronate [periplasm] + H+ [periplasm] ⇌ D-Fructuronate [cytosol] + H+ [cytosol]

521. D-Fructose diffusion extracellular to periplasm
   D-Fructose [extracellular space] ⇌ D-Fructose [periplasm]

522. D-fructose transport via PEP:Pyr PTS, periplasmatic
   D-Fructose [periplasm] + Phosphoenolpyruvate [cytosol] → D-Fructose 1-phosphate [cytosol] + Pyruvate [cytosol]

523. L-Fucose 1-phosphate diffusion extracellular to periplasm
   L-Fucose 1-phosphate [extracellular space] ⇌ L-Fucose 1-phosphate [periplasm]

524. Fucose 1-phosphate transport via phosphate antiport, periplasmatic
   L-Fucose 1-phosphate [periplasm] + 2 phosphate [cytosol] ⇌ L-Fucose 1-phosphate [cytosol] + 2 phosphate [periplasm]

525. Fumarate diffusion extracellular to periplasm
   Fumarate [extracellular space] ⇌ Fumarate [periplasm]

526. Fumarate transport via proton symport (2 H), periplasmatic
   Fumarate [periplasm] + 2 H+ [periplasm] → Fumarate [cytosol] + 2 H+ [cytosol]

527. Fumarate transport via diffusion, periplasmatic
   Fumarate [cytosol] ⇌ Fumarate [periplasm]

528. fumarate irreversible transport via symport, periplasmatic
   Fumarate [periplasm] + H+ [periplasm] → Fumarate [cytosol] + H+ [cytosol]

529. fluvstatin-glucuronide diffusion extracellular to periplasm
   fluvstatin-glucuronide [extracellular space] ⇌ fluvstatin-glucuronide [periplasm]

530. Glucuronate transport in via proton symport fluvstatin-glucuronide, periplasmatic
   fluvstatin-glucuronide [periplasm] + H+ [periplasm] → fluvstatin-glucuronide [cytosol] + H+ [cytosol]

531. des-isopropyl-dihydro-fluvastatin-tetranor-glucuronide diffusion extracellular to periplasm
   des-isopropyl-dihydro-fluvastatin-tetranor-glucuronide [extracellular space] ⇌ des-isopropyl-dihydro-fluvastatin-tetranor-glucuronide [periplasm]

532. Glucuronate transport in via proton symport des-isopropyl-dihydro-fluvastatin-tetranor-glucuronide, periplasmatic
   des-isopropyl-dihydro-fluvastatin-tetranor-glucuronide [periplasm] + H+ [periplasm] → des-isopropyl-dihydro-fluvastatin-tetranor-glucuronide [cytosol] + H+ [cytosol]

533. beta-glucuronidase reaction product export des-isopropyl-dihydro-fluvastatin-tetranor, periplasmatic
   des-isopropyl-dihydro-fluvastatin-tetranor [cytosol] → des-isopropyl-dihydro-fluvastatin-tetranor [periplasm]

534. des-isopropyl-dihydro-fluvastatin-tetranor diffusion extracellular to periplasm
   des-isopropyl-dihydro-fluvastatin-tetranor [extracellular space] ⇌ des-isopropyl-dihydro-fluvastatin-tetranor [periplasm]

535. beta-glucuronidase reaction product export fluvastatin, periplasmatic
   fluvastatin [cytosol] → fluvastatin [periplasm]

536. fluvastatin diffusion extracellular to periplasm
   fluvastatin [extracellular space] ⇌ fluvastatin [periplasm]

537. D-Glucose 6-phosphate diffusion extracellular to periplasm
   D-Glucose 6-phosphate [extracellular space] ⇌ D-Glucose 6-phosphate [periplasm]

538. Glucose-6-phosphate transport via phosphate antiport, periplasmatic
   D-Glucose 6-phosphate [periplasm] + 2 phosphate [cytosol] → D-Glucose 6-phosphate [cytosol] + 2 phosphate [periplasm]

539. D-Galactonate diffusion extracellular to periplasm
   D-Galactonate [extracellular space] ⇌ D-Galactonate [periplasm]

540. D-galactonate transport via proton symport, reversible, periplasmatic
   D-Galactonate [periplasm] + H+ [periplasm] ⇌ D-Galactonate [cytosol] + H+ [cytosol]

541. D-Galactarate diffusion extracellular to periplasm
   D-Galactarate [extracellular space] ⇌ D-Galactarate [periplasm]

542. galactarate transport in via proton symport, periplasmatic
   D-Galactarate [periplasm] + H+ [periplasm] ⇌ D-Galactarate [cytosol] + H+ [cytosol]

543. galactitol diffusion extracellular to periplasm
   galactitol [extracellular space] ⇌ galactitol [periplasm]

544. Galactitol transport via PEP:Pyr PTS, periplasmatic
   galactitol [periplasm] + Phosphoenolpyruvate [cytosol] → Galactitol 1-phosphate [cytosol] + Pyruvate [cytosol]

545. galacturonate transport in via proton symport, periplasmatic
   D-Galacturonate [cytosol] + H+ [cytosol] ⇌ D-Galacturonate [periplasm] + H+ [periplasm]

546. D-Galacturonate diffusion extracellular to periplasm
   D-Galacturonate [extracellular space] ⇌ D-Galacturonate [periplasm]

547. D-Galactose diffusion extracellular to periplasm
   D-Galactose [extracellular space] ⇌ D-Galactose [periplasm]

548. D-galactose transport via ABC system, periplasmatic, EC 3.6.3.17
   ATP [cytosol] + D-Galactose [periplasm] + H2O [cytosol] → ADP [cytosol] + D-Galactose [cytosol] + H+ [cytosol] + phosphate [cytosol]

549. Galactose Transport (Uniport), periplasmatic
   D-Galactose [periplasm] ⇌ D-Galactose [cytosol]

550. D-Galactose Transport via Proton Symport, periplasmatic
   D-Galactose [periplasm] + 2 H+ [periplasm] → D-Galactose [cytosol] + 2 H+ [cytosol]

551. D-Glucosamine diffusion extracellular to periplasm
   D-Glucosamine [extracellular space] ⇌ D-Glucosamine [periplasm]

552. D-glucosamine transport via PEP:Pyr PTS, periplasmatic
   D-Glucosamine [periplasm] + Phosphoenolpyruvate [cytosol] → D-Glucosamine 6-phosphate [cytosol] + Pyruvate [cytosol]

553. gamma-butyrobetaine transport, periplasmatic
   gamma-butyrobetaine [cytosol] → gamma-butyrobetaine [periplasm]

554. Glycocholate diffusion extracellular to periplasm
   glycocholate [extracellular space] ⇌ glycocholate [periplasm]

555. glucuronide-conjugate of 3-methoxy-acetaminophen diffusion extracellular to periplasm
   glucuronide-conjugate of 3-methoxy-acetaminophen [extracellular space] ⇌ glucuronide-conjugate of 3-methoxy-acetaminophen [periplasm]

556. Glucuronate transport in via proton symport glucuronide-conjugate of 3-methoxy-acetaminophen, periplasmatic
   glucuronide-conjugate of 3-methoxy-acetaminophen [periplasm] + H+ [periplasm] → glucuronide-conjugate of 3-methoxy-acetaminophen [cytosol] + H+ [cytosol]

557. D-gluconate diffusion extracellular to periplasm
   D-gluconate [extracellular space] ⇌ D-gluconate [periplasm]

558. D-gluconate transport via proton symport, reversible, periplasmatic
   D-gluconate [periplasm] + H+ [periplasm] ⇌ D-gluconate [cytosol] + H+ [cytosol]

559. D-glucarate(2-) diffusion extracellular to periplasm
   D-glucarate(2-) [extracellular space] ⇌ D-glucarate(2-) [periplasm]

560. glucarate transport in via proton symport, periplasmatic
   D-glucarate(2-) [periplasm] + H+ [periplasm] ⇌ D-glucarate(2-) [cytosol] + H+ [cytosol]

561. D-glucuronate diffusion extracellular to periplasm
   D-glucuronate [extracellular space] ⇌ D-glucuronate [periplasm]

562. glucuronate transport in via proton symport, periplasmatic
   D-glucuronate [periplasm] + H+ [periplasm] ⇌ D-glucuronate [cytosol] + H+ [cytosol]

563. D-glucose diffusion extracellular to periplasm
   D-glucose [extracellular space] ⇌ D-glucose [periplasm]

564. D-glucose transport via ABC system, periplasmatic, EC 3.6.3.17
   ATP [cytosol] + D-glucose [periplasm] + H2O [cytosol] → ADP [cytosol] + D-glucose [cytosol] + H+ [cytosol] + phosphate [cytosol]

565. D-glucose transport via PEP:Pyr PTS, periplasmatic
   D-glucose [periplasm] + Phosphoenolpyruvate [cytosol] → D-Glucose 6-phosphate [cytosol] + Pyruvate [cytosol]

566. D-glucose transport in via proton symport, periplasmatic
   D-glucose [periplasm] + H+ [periplasm] → D-glucose [cytosol] + H+ [cytosol]

567. L-glutamine diffusion extracellular to periplasm
   L-glutamine [extracellular space] ⇌ L-glutamine [periplasm]

568. L-glutamine transport via ABC system, periplasmatic, EC 3.6.3.21
   ATP [cytosol] + L-glutamine [periplasm] + H2O [cytosol] → ADP [cytosol] + L-glutamine [cytosol] + H+ [cytosol] + phosphate [cytosol]

569. L-glutamine reversible transport via proton symport, periplasmatic
   L-glutamine [periplasm] + H+ [periplasm] ⇌ L-glutamine [cytosol] + H+ [cytosol]

570. Galantamine Glucuronide diffusion extracellular to periplasm
   Galantamine Glucuronide [extracellular space] ⇌ Galantamine Glucuronide [periplasm]

571. Glucuronate transport in via proton symport Galantamine Glucuronide, periplasmatic
   Galantamine Glucuronide [periplasm] + H+ [periplasm] → Galantamine Glucuronide [cytosol] + H+ [cytosol]

572. beta-glucuronidase reaction product export Galantamine, periplasmatic
   Galantamine [cytosol] → Galantamine [periplasm]

573. Galantamine diffusion extracellular to periplasm
   Galantamine [extracellular space] ⇌ Galantamine [periplasm]

574. L-glutamate diffusion extracellular to periplasm
   L-glutamate [extracellular space] ⇌ L-glutamate [periplasm]

575. L-glutamate transport via ABC system, periplasmatic, EC 3.6.3.21
   ATP [cytosol] + L-glutamate [periplasm] + H2O [cytosol] → ADP [cytosol] + L-glutamate [cytosol] + H+ [cytosol] + phosphate [cytosol]

576. L-glutamate transport in via proton symport, periplasmatic
   L-glutamate [periplasm] + H+ [periplasm] → L-glutamate [cytosol] + H+ [cytosol]

577. Major Facilitator (Mfs) Tcdb:2.A.18.6.3, periplasmatic
   L-glutamate [periplasm] + Sodium [periplasm] → L-glutamate [cytosol] + Sodium [cytosol]

578. Glycyl-L-asparagine diffusion extracellular to periplasm
   Glycyl-L-asparagine [extracellular space] ⇌ Glycyl-L-asparagine [periplasm]

579. Glycyl-L-asparagine transport via ABC system, periplasmatic
   ATP [cytosol] + Glycyl-L-asparagine [periplasm] + H2O [cytosol] → ADP [cytosol] + Glycyl-L-asparagine [cytosol] + H+ [cytosol] + phosphate [cytosol]

580. Glycyl-L-aspartate diffusion extracellular to periplasm
   Glycyl-L-aspartate [extracellular space] ⇌ Glycyl-L-aspartate [periplasm]

581. Glycyl-L-aspartate transport via ABC system, periplasmatic
   ATP [cytosol] + Glycyl-L-aspartate [periplasm] + H2O [cytosol] → ADP [cytosol] + Glycyl-L-aspartate [cytosol] + H+ [cytosol] + phosphate [cytosol]

582. glycine betaine diffusion extracellular to periplasm
   glycine betaine [extracellular space] ⇌ glycine betaine [periplasm]

583. Glycine betaine transport via ABC system, periplasmatic
   ATP [cytosol] + glycine betaine [periplasm] + H2O [cytosol] → ADP [cytosol] + glycine betaine [cytosol] + H+ [cytosol] + phosphate [cytosol]

584. Glycine betaine transport via proton symport, reversible, periplasmatic
   glycine betaine [periplasm] + H+ [periplasm] ⇌ glycine betaine [cytosol] + H+ [cytosol]

585. Glycerol 3-phosphate diffusion extracellular to periplasm
   Glycerol 3-phosphate [extracellular space] ⇌ Glycerol 3-phosphate [periplasm]

586. sn-Glycerol 3-phosphate transport via ABC system, periplasmatic, EC 3.6.3.20
   ATP [cytosol] + Glycerol 3-phosphate [periplasm] + H2O [cytosol] → ADP [cytosol] + Glycerol 3-phosphate [cytosol] + H+ [cytosol] + phosphate [cytosol]

587. glycerol-3-phosphate transport in via proton symport irreversible, periplasmatic
   Glycerol 3-phosphate [periplasm] + H+ [periplasm] → Glycerol 3-phosphate [cytosol] + H+ [cytosol]

588. glycolate diffusion extracellular to periplasm
   glycolate [extracellular space] ⇌ glycolate [periplasm]

589. glycolate transport via proton symport, reversible, periplasmatic
   glycolate [periplasm] + H+ [periplasm] ⇌ glycolate [cytosol] + H+ [cytosol]

590. Gly-Cys diffusion extracellular to periplasm
   Gly-Cys [extracellular space] ⇌ Gly-Cys [periplasm]

591. Gly-Cys ABC transporter, periplasmatic
   ATP [cytosol] + Gly-Cys [periplasm] + H2O [cytosol] → ADP [cytosol] + Gly-Cys [cytosol] + H+ [cytosol] + phosphate [cytosol]

592. Glycerol diffusion extracellular to periplasm
   Glycerol [extracellular space] ⇌ Glycerol [periplasm]

593. Glycerol Transport via Channel, periplasmatic
   Glycerol [cytosol] ⇌ Glycerol [periplasm]

594. Glycyl-L-glutamine diffusion extracellular to periplasm
   Glycyl-L-glutamine [extracellular space] ⇌ Glycyl-L-glutamine [periplasm]

595. Glycyl-L-glutamine transport via ABC system, periplasmatic
   ATP [cytosol] + Glycyl-L-glutamine [periplasm] + H2O [cytosol] → ADP [cytosol] + Glycyl-L-glutamine [cytosol] + H+ [cytosol] + phosphate [cytosol]

596. Glycyl-L-glutamate diffusion extracellular to periplasm
   Glycyl-L-glutamate [extracellular space] ⇌ Glycyl-L-glutamate [periplasm]

597. Glycyl-L-glutamate transport via ABC system, periplasmatic
   ATP [cytosol] + Glycyl-L-glutamate [periplasm] + H2O [cytosol] → ADP [cytosol] + Glycyl-L-glutamate [cytosol] + H+ [cytosol] + phosphate [cytosol]

598. Glycylleucine diffusion extracellular to periplasm
   Glycylleucine [extracellular space] ⇌ Glycylleucine [periplasm]

599. Transport of Glycylleucine by the Apical Pept1 Amino Acid Transporters, periplasmatic
   Glycylleucine [periplasm] + H+ [periplasm] → Glycylleucine [cytosol] + H+ [cytosol]

600. Glycyl-L-methionine diffusion extracellular to periplasm
   Glycyl-L-methionine [extracellular space] ⇌ Glycyl-L-methionine [periplasm]

601. Glycyl-L-methionine transport via ABC system, periplasmatic
   ATP [cytosol] + Glycyl-L-methionine [periplasm] + H2O [cytosol] → ADP [cytosol] + Glycyl-L-methionine [cytosol] + H+ [cytosol] + phosphate [cytosol]

602. Glycylphenylalanine diffusion extracellular to periplasm
   Glycylphenylalanine [extracellular space] ⇌ Glycylphenylalanine [periplasm]

603. Glycyl-L-phenylalanine transport via ABC system, periplasmatic
   ATP [cytosol] + Glycylphenylalanine [periplasm] + H2O [cytosol] → ADP [cytosol] + Glycylphenylalanine [cytosol] + H+ [cytosol] + phosphate [cytosol]

604. Glycylproline diffusion extracellular to periplasm
   Glycylproline [extracellular space] ⇌ Glycylproline [periplasm]

605. Glycyl-L-proline transport via ABC system, periplasmatic
   ATP [cytosol] + Glycylproline [periplasm] + H2O [cytosol] → ADP [cytosol] + Glycylproline [cytosol] + H+ [cytosol] + phosphate [cytosol]

606. Glycyl-L-tyrosine diffusion extracellular to periplasm
   Glycyl-L-tyrosine [extracellular space] ⇌ Glycyl-L-tyrosine [periplasm]

607. Glycyl-L-tyrosine transport via ABC system, periplasmatic
   ATP [cytosol] + Glycyl-L-tyrosine [periplasm] + H2O [cytosol] → ADP [cytosol] + Glycyl-L-tyrosine [cytosol] + H+ [cytosol] + phosphate [cytosol]

608. Glycine diffusion extracellular to periplasm
   Glycine [extracellular space] ⇌ Glycine [periplasm]

609. Glycine Reversible Transport via Proton Symport, periplasmatic
   Glycine [periplasm] + H+ [periplasm] ⇌ Glycine [cytosol] + H+ [cytosol]

610. Gemfibrozil 1-O-Beta-Glucuronide diffusion extracellular to periplasm
   Gemfibrozil 1-O-Beta-Glucuronide [extracellular space] ⇌ Gemfibrozil 1-O-Beta-Glucuronide [periplasm]

611. Glucuronate transport in via proton symport Gemfibrozil 1-O-Beta-Glucuronide, periplasmatic
   Gemfibrozil 1-O-Beta-Glucuronide [periplasm] + H+ [periplasm] → Gemfibrozil 1-O-Beta-Glucuronide [cytosol] + H+ [cytosol]

612. M3 Glucuronide diffusion extracellular to periplasm
   M3 Glucuronide [extracellular space] ⇌ M3 Glucuronide [periplasm]

613. Glucuronate transport in via proton symport M3 Glucuronide, periplasmatic
   M3 Glucuronide [periplasm] + H+ [periplasm] → M3 Glucuronide [cytosol] + H+ [cytosol]

614. beta-glucuronidase reaction product export Gemfibrozil M3 (Benzoic Acid Metabolite), periplasmatic
   Gemfibrozil M3 (Benzoic Acid Metabolite) [cytosol] → Gemfibrozil M3 (Benzoic Acid Metabolite) [periplasm]

615. Gemfibrozil M3 (Benzoic Acid Metabolite) diffusion extracellular to periplasm
   Gemfibrozil M3 (Benzoic Acid Metabolite) [extracellular space] ⇌ Gemfibrozil M3 (Benzoic Acid Metabolite) [periplasm]

616. M2 Glucuronide diffusion extracellular to periplasm
   M2 Glucuronide [extracellular space] ⇌ M2 Glucuronide [periplasm]

617. Glucuronate transport in via proton symport M2 Glucuronide, periplasmatic
   M2 Glucuronide [periplasm] + H+ [periplasm] → M2 Glucuronide [cytosol] + H+ [cytosol]

618. beta-glucuronidase reaction product export Gemfibrozil M2 (Benzyl Alcohol Metabolite), periplasmatic
   Gemfibrozil M2 (Benzyl Alcohol Metabolite) [cytosol] → Gemfibrozil M2 (Benzyl Alcohol Metabolite) [periplasm]

619. Gemfibrozil M2 (Benzyl Alcohol Metabolite) diffusion extracellular to periplasm
   Gemfibrozil M2 (Benzyl Alcohol Metabolite) [extracellular space] ⇌ Gemfibrozil M2 (Benzyl Alcohol Metabolite) [periplasm]

620. M1 Glucuronide diffusion extracellular to periplasm
   M1 Glucuronide [extracellular space] ⇌ M1 Glucuronide [periplasm]

621. Glucuronate transport in via proton symport M1 Glucuronide, periplasmatic
   M1 Glucuronide [periplasm] + H+ [periplasm] → M1 Glucuronide [cytosol] + H+ [cytosol]

622. beta-glucuronidase reaction product export Gemfibrozil M1 (4-Ring Hydroxylated Metabolite), periplasmatic
   Gemfibrozil M1 (4-Ring Hydroxylated Metabolite) [cytosol] → Gemfibrozil M1 (4-Ring Hydroxylated Metabolite) [periplasm]

623. Gemfibrozil M1 (4-Ring Hydroxylated Metabolite) diffusion extracellular to periplasm
   Gemfibrozil M1 (4-Ring Hydroxylated Metabolite) [extracellular space] ⇌ Gemfibrozil M1 (4-Ring Hydroxylated Metabolite) [periplasm]

624. beta-glucuronidase reaction product export Gemfibrozil, periplasmatic
   Gemfibrozil [cytosol] → Gemfibrozil [periplasm]

625. Gemfibrozil diffusion extracellular to periplasm
   Gemfibrozil [extracellular space] ⇌ Gemfibrozil [periplasm]

626. Guanosine diffusion extracellular to periplasm
   Guanosine [extracellular space] ⇌ Guanosine [periplasm]

627. Guanosine Transport in via Proton Symport Reversible, periplasmatic
   Guanosine [periplasm] + H+ [periplasm] ⇌ Guanosine [cytosol] + H+ [cytosol]

628. glucuronide-thiomethyl-acetaminophen conjugate diffusion extracellular to periplasm
   glucuronide-thiomethyl-acetaminophen conjugate [extracellular space] ⇌ glucuronide-thiomethyl-acetaminophen conjugate [periplasm]

629. Glucuronate transport in via proton symport glucuronide-thiomethyl-acetaminophen conjugate, periplasmatic
   glucuronide-thiomethyl-acetaminophen conjugate [periplasm] + H+ [periplasm] → glucuronide-thiomethyl-acetaminophen conjugate [cytosol] + H+ [cytosol]

630. Water diffusion extracellular to periplasm
   H2O [extracellular space] ⇌ H2O [periplasm]

631. H2O Transport via Diffusion, periplasmatic
   H2O [periplasm] ⇌ H2O [cytosol]

632. hydrogen transport, periplasmatic
   Hydrogen [cytosol] ⇌ Hydrogen [periplasm]

633. Hydrogen diffusion extracellular to periplasm
   Hydrogen [extracellular space] ⇌ Hydrogen [periplasm]

634. Hexadecanoate (n-C16:0) diffusion extracellular to periplasm
   Hexadecanoate (n-C16:0) [extracellular space] ⇌ Hexadecanoate (n-C16:0) [periplasm]

635. Hexadecanoate transport via proton symport, periplasmatic
   H+ [periplasm] + Hexadecanoate (n-C16:0) [periplasm] → H+ [cytosol] + Hexadecanoate (n-C16:0) [cytosol]

636. hexanesulfonate diffusion extracellular to periplasm
   hexanesulfonate [extracellular space] ⇌ hexanesulfonate [periplasm]

637. hexanesulfonate transport via ABC system, periplasmatic
   ATP [cytosol] + H2O [cytosol] + hexanesulfonate [periplasm] → ADP [cytosol] + H+ [cytosol] + hexanesulfonate [cytosol] + phosphate [cytosol]

638. Mercury (Hg+2) ABC transporter, periplasmatic
   ATP [cytosol] + H2O [cytosol] + Hg2+ [cytosol] → ADP [cytosol] + H+ [cytosol] + Hg2+ [periplasm] + phosphate [cytosol]

639. Hg2+ diffusion extracellular to periplasm
   Hg2+ [extracellular space] ⇌ Hg2+ [periplasm]

640. L-histidine diffusion extracellular to periplasm
   L-histidine [extracellular space] ⇌ L-histidine [periplasm]

641. Transport of L-Histidine by Y+ Transporter, periplasmatic
   L-histidine [cytosol] ⇌ L-histidine [periplasm]

642. L-histidine transport via ABC system, periplasmatic, EC 3.6.3.21
   ATP [cytosol] + H2O [cytosol] + L-histidine [periplasm] → ADP [cytosol] + H+ [cytosol] + L-histidine [cytosol] + phosphate [cytosol]

643. L histidine transport in via proton symport, periplasmatic
   H+ [periplasm] + L-histidine [periplasm] → H+ [cytosol] + L-histidine [cytosol]

644. Hesperetin 3,7-Diglucuronide diffusion extracellular to periplasm
   Hesperetin 3,7-Diglucuronide [extracellular space] ⇌ Hesperetin 3,7-Diglucuronide [periplasm]

645. Glucuronate transport in via proton symport Hesperetin 3 7-Diglucuronide, periplasmatic
   H+ [periplasm] + Hesperetin 3,7-Diglucuronide [periplasm] → H+ [cytosol] + Hesperetin 3,7-Diglucuronide [cytosol]

646. Hesperetin 3-O-Glucuronide 7-Sulfate diffusion extracellular to periplasm
   Hesperetin 3-O-Glucuronide 7-Sulfate [extracellular space] ⇌ Hesperetin 3-O-Glucuronide 7-Sulfate [periplasm]

647. Glucuronate transport in via proton symport Hesperetin 3-O-Glucuronide 7-Sulfate, periplasmatic
   H+ [periplasm] + Hesperetin 3-O-Glucuronide 7-Sulfate [periplasm] → H+ [cytosol] + Hesperetin 3-O-Glucuronide 7-Sulfate [cytosol]

648. Hesperetin 3-O-Glucuronide (Aglycone Of Hesperidin) diffusion extracellular to periplasm
   Hesperetin 3-O-Glucuronide (Aglycone Of Hesperidin) [extracellular space] ⇌ Hesperetin 3-O-Glucuronide (Aglycone Of Hesperidin) [periplasm]

649. Glucuronate transport in via proton symport Hesperetin 3-O-Glucuronide (Aglycone Of Hesperidin), periplasmatic
   H+ [periplasm] + Hesperetin 3-O-Glucuronide (Aglycone Of Hesperidin) [periplasm] → H+ [cytosol] + Hesperetin 3-O-Glucuronide (Aglycone Of Hesperidin) [cytosol]

650. beta-glucuronidase reaction product export Hesperetin 3-O-Glucuronide (Aglycone Of Hesperidin), periplasmatic
   Hesperetin 3-O-Glucuronide (Aglycone Of Hesperidin) [cytosol] → Hesperetin 3-O-Glucuronide (Aglycone Of Hesperidin) [periplasm]

651. beta-glucuronidase reaction product export Hesperetin 3-O-Sulfate, periplasmatic
   Hesperetin 3-O-Sulfate [cytosol] → Hesperetin 3-O-Sulfate [periplasm]

652. Hesperetin 3-O-Sulfate diffusion extracellular to periplasm
   Hesperetin 3-O-Sulfate [extracellular space] ⇌ Hesperetin 3-O-Sulfate [periplasm]

653. Hesperetin 7-O-Glucuronide 3-Sulfate diffusion extracellular to periplasm
   Hesperetin 7-O-Glucuronide 3-Sulfate [extracellular space] ⇌ Hesperetin 7-O-Glucuronide 3-Sulfate [periplasm]

654. Glucuronate transport in via proton symport Hesperetin 7-O-Glucuronide 3-Sulfate, periplasmatic
   H+ [periplasm] + Hesperetin 7-O-Glucuronide 3-Sulfate [periplasm] → H+ [cytosol] + Hesperetin 7-O-Glucuronide 3-Sulfate [cytosol]

655. Hesperetin 7-O-Glucuronide (Aglycone Of Hesperidin) diffusion extracellular to periplasm
   Hesperetin 7-O-Glucuronide (Aglycone Of Hesperidin) [extracellular space] ⇌ Hesperetin 7-O-Glucuronide (Aglycone Of Hesperidin) [periplasm]

656. Glucuronate transport in via proton symport Hesperetin 7-O-Glucuronide (Aglycone Of Hesperidin), periplasmatic
   H+ [periplasm] + Hesperetin 7-O-Glucuronide (Aglycone Of Hesperidin) [periplasm] → H+ [cytosol] + Hesperetin 7-O-Glucuronide (Aglycone Of Hesperidin) [cytosol]

657. beta-glucuronidase reaction product export Hesperetin 7-O-Glucuronide (Aglycone Of Hesperidin), periplasmatic
   Hesperetin 7-O-Glucuronide (Aglycone Of Hesperidin) [cytosol] → Hesperetin 7-O-Glucuronide (Aglycone Of Hesperidin) [periplasm]

658. beta-glucuronidase reaction product export Hesperetin 7-O-Sulfate, periplasmatic
   Hesperetin 7-O-Sulfate [cytosol] → Hesperetin 7-O-Sulfate [periplasm]

659. Hesperetin 7-O-Sulfate diffusion extracellular to periplasm
   Hesperetin 7-O-Sulfate [extracellular space] ⇌ Hesperetin 7-O-Sulfate [periplasm]

660. beta-glucuronidase reaction product export Hesperetin, periplasmatic
   Hesperetin [cytosol] → Hesperetin [periplasm]

661. Hesperetin diffusion extracellular to periplasm
   Hesperetin [extracellular space] ⇌ Hesperetin [periplasm]

662. Hypoxanthine diffusion extracellular to periplasm
   Hypoxanthine [extracellular space] ⇌ Hypoxanthine [periplasm]

663. Hypoxanthine transport irreversible, periplasmatic
   Hypoxanthine [periplasm] → Hypoxanthine [cytosol]

664. proton diffusion extracellular to periplasm
   H+ [extracellular space] ⇌ H+ [periplasm]

665. ibuprofen acyl glucuronide diffusion extracellular to periplasm
   ibuprofen acyl glucuronide [extracellular space] ⇌ ibuprofen acyl glucuronide [periplasm]

666. Glucuronate transport in via proton symport ibuprofen acyl glucuronide, periplasmatic
   H+ [periplasm] + ibuprofen acyl glucuronide [periplasm] → H+ [cytosol] + ibuprofen acyl glucuronide [cytosol]

667. beta-glucuronidase reaction product export ibuprofen-S, periplasmatic
   ibuprofen-S [cytosol] → ibuprofen-S [periplasm]

668. ibuprofen-S diffusion extracellular to periplasm
   ibuprofen-S [extracellular space] ⇌ ibuprofen-S [periplasm]

669. L-Idonate diffusion extracellular to periplasm
   L-Idonate [extracellular space] ⇌ L-Idonate [periplasm]

670. L-idonate transport via proton symport, reversible, periplasmatic, EC 3.6.3
   H+ [periplasm] + L-Idonate [periplasm] ⇌ H+ [cytosol] + L-Idonate [cytosol]

671. L-isoleucine diffusion extracellular to periplasm
   L-isoleucine [extracellular space] ⇌ L-isoleucine [periplasm]

672. L-isoleucine transport via ABC system, periplasmatic
   ATP [cytosol] + H2O [cytosol] + L-isoleucine [periplasm] → ADP [cytosol] + H+ [cytosol] + L-isoleucine [cytosol] + phosphate [cytosol]

673. L-isoleucine reversible transport via proton symport, periplasmatic
   H+ [periplasm] + L-isoleucine [periplasm] ⇌ H+ [cytosol] + L-isoleucine [cytosol]

674. Indomethacin Glucuronide diffusion extracellular to periplasm
   Indomethacin Glucuronide [extracellular space] ⇌ Indomethacin Glucuronide [periplasm]

675. Glucuronate transport in via proton symport Indomethacin Glucuronide, periplasmatic
   H+ [periplasm] + Indomethacin Glucuronide [periplasm] → H+ [cytosol] + Indomethacin Glucuronide [cytosol]

676. beta-glucuronidase reaction product export Indomethacin, periplasmatic
   Indomethacin [cytosol] → Indomethacin [periplasm]

677. Indomethacin diffusion extracellular to periplasm
   Indomethacin [extracellular space] ⇌ Indomethacin [periplasm]

678. indole-3-acetate diffusion extracellular to periplasm
   indole-3-acetate [extracellular space] ⇌ indole-3-acetate [periplasm]

679. Indole-3-acetate transport in via proton symport reversible, periplasmatic
   H+ [periplasm] + indole-3-acetate [periplasm] ⇌ H+ [cytosol] + indole-3-acetate [cytosol]

680. Indole diffusion extracellular to periplasm
   Indole [extracellular space] ⇌ Indole [periplasm]

681. Indole transport via proton symport, reversible, periplasmatic
   H+ [periplasm] + Indole [periplasm] ⇌ H+ [cytosol] + Indole [cytosol]

682. Inosine diffusion extracellular to periplasm
   Inosine [extracellular space] ⇌ Inosine [periplasm]

683. Inosine Transport in via Proton Symport, Reversible, periplasmatic
   H+ [periplasm] + Inosine [periplasm] ⇌ H+ [cytosol] + Inosine [cytosol]

684. Indanyl Glucuronide M1 diffusion extracellular to periplasm
   Indanyl Glucuronide M1 [extracellular space] ⇌ Indanyl Glucuronide M1 [periplasm]

685. Glucuronate transport in via proton symport Indanyl Glucuronide M1, periplasmatic
   H+ [periplasm] + Indanyl Glucuronide M1 [periplasm] → H+ [cytosol] + Indanyl Glucuronide M1 [cytosol]

686. beta-glucuronidase reaction product export Indinavir, periplasmatic
   Indinavir [cytosol] → Indinavir [periplasm]

687. Indinavir diffusion extracellular to periplasm
   Indinavir [extracellular space] ⇌ Indinavir [periplasm]

688. Isethionic acid diffusion extracellular to periplasm
   Isethionic acid [extracellular space] ⇌ Isethionic acid [periplasm]

689. isethionate transport via ABC system, periplasmatic
   ATP [cytosol] + H2O [cytosol] + Isethionic acid [periplasm] → ADP [cytosol] + H+ [cytosol] + Isethionic acid [cytosol] + phosphate [cytosol]

690. Isoniazid diffusion extracellular to periplasm
   Isoniazid [extracellular space] ⇌ Isoniazid [periplasm]

691. Isoniazid permease, periplasmatic
   Isoniazid [periplasm] ⇌ Isoniazid [cytosol]

692. Isosorbide 5-Mononitrate 2-Beta-D-Glucuronide diffusion extracellular to periplasm
   Isosorbide 5-Mononitrate 2-Beta-D-Glucuronide [extracellular space] ⇌ Isosorbide 5-Mononitrate 2-Beta-D-Glucuronide [periplasm]

693. Glucuronate transport in via proton symport Isosorbide 5-Mononitrate 2-Beta-D-Glucuronide, periplasmatic
   H+ [periplasm] + Isosorbide 5-Mononitrate 2-Beta-D-Glucuronide [periplasm] → H+ [cytosol] + Isosorbide 5-Mononitrate 2-Beta-D-Glucuronide [cytosol]

694. beta-glucuronidase reaction product export Isosorbide 5-Mononitrate, periplasmatic
   Isosorbide 5-Mononitrate [cytosol] → Isosorbide 5-Mononitrate [periplasm]